One subsystem of LR_RA_Cellulose (itsamit/BovineGut), a genome-scale metabolic model of an organism or community that the file does not name: 3 reactions.
The model file names no subsystems; reactions are grouped by the subsystem or pathway that their identifiers have in BiGG, VMH, KEGG or MetaCyc, so a group may be only a fragment of its pathway.

1. GTP cyclohydrolase IV, EC 3.5.4.39
   H2O + GTP => (4R)-4-[(S)-(2-amino-4-oxo-3,4,7,8-tetrahydropteridin-6-yl)(hydroxy)methyl]-1,3,2-dioxaphospholan-2-olate 2-oxide + PPi + Formate + 2 H+  (c0ra)

2. 7,8-dihydroneopterin 2',3'-cyclic phosphate 2'-phosphodiesterase
   H2O + (4R)-4-[(S)-(2-amino-4-oxo-3,4,7,8-tetrahydropteridin-6-yl)(hydroxy)methyl]-1,3,2-dioxaphospholan-2-olate 2-oxide => (1S,2R)-1-(2-amino-4-oxo-3,4,7,8-tetrahydropteridin-6-yl)-1,3-dihydroxypropan-2-yl phosphate + H+  (c0ra)

3. RXN-12358, EC 3.6.1.-
   H2O + (1S,2R)-1-(2-amino-4-oxo-3,4,7,8-tetrahydropteridin-6-yl)-1,3-dihydroxypropan-2-yl phosphate <=> Phosphate + Dihydroneopterin  (c0ra)

Subsystem: 6-hydroxymethyl-dihydropterin diphosphate biosynthesis II (Methanocaldococcus)